Path2Models BMID000000141338: genome-scale metabolic model of Croceibacter atlanticus (strain ATCC BAA-628 / HTCC2559 / KCTC 12090)
Generated automatically from KEGG and MetaCyc with the SuBliMinaL Toolbox for the Path2Models project (PMID 24180668). The file also holds 1637 placeholder transport steps without genes, one for each metabolite, which are not listed.

The model has 1609 reactions, 3211 metabolites and 1040 genes. Metabolites by compartment: intracellular 1589, extracellular 1589, biomass 33.
The model assigns no subsystems; reactions are grouped by the KEGG pathway of their KEGG reaction, so a group may be only a fragment of its pathway. Arrows are two-way because the pipeline did not curate directions.

Subsystems (reactions, genes):
- Reactions with no subsystem: 654, 331
- Purine metabolism: 81, 81
- Pyrimidine metabolism: 69, 70
- Fatty acid biosynthesis: 45, 22
- Arginine and proline metabolism: 38, 40
- Glycolysis / Gluconeogenesis: 36, 51
- Pyruvate metabolism: 35, 42
- Cysteine and methionine metabolism: 31, 34
- Amino sugar and nucleotide sugar metabolism: 30, 42
- Carbon fixation pathways in prokaryotes: 28, 48
- Phenylalanine, tyrosine and tryptophan biosynthesis: 28, 36
- Glycine, serine and threonine metabolism: 27, 46
- Alanine, aspartate and glutamate metabolism: 27, 45
- Citrate cycle (TCA cycle): 26, 28
- One carbon pool by folate: 26, 18
- Valine, leucine and isoleucine degradation: 24, 31
- Tryptophan metabolism: 22, 32
- Folate biosynthesis: 22, 17
- Aminoacyl-tRNA biosynthesis: 22, 50
- Porphyrin and chlorophyll metabolism: 22, 28
- Carotenoid biosynthesis: 22, 5
- Methane metabolism: 21, 34
- Nicotinate and nicotinamide metabolism: 21, 14
- Glyoxylate and dicarboxylate metabolism: 20, 28
- Fatty acid degradation: 20, 21
- Butanoate metabolism: 20, 26
- Carbon fixation in photosynthetic organisms: 19, 35
- Phenylalanine metabolism: 19, 34
- Histidine metabolism: 18, 29
- Ubiquinone and other terpenoid-quinone biosynthesis: 17, 18
- Glycerophospholipid metabolism: 17, 18
- Vitamin B6 metabolism: 16, 11
- Biotin metabolism: 16, 17
- Pentose phosphate pathway: 15, 27
- Terpenoid backbone biosynthesis: 15, 15
- Pantothenate and CoA biosynthesis: 15, 23
- Peptidoglycan biosynthesis: 15, 20
- Glutathione metabolism: 15, 11
- Fructose and mannose metabolism: 14, 24
- Fatty acid elongation: 14, 10
- Lysine biosynthesis: 14, 22
- Tyrosine metabolism: 13, 15
- Benzoate degradation: 11, 16
- Sulfur metabolism: 11, 9
- Lipopolysaccharide biosynthesis: 11, 17
- Propanoate metabolism: 10, 15
- Biosynthesis of unsaturated fatty acids: 10, 16
- Valine, leucine and isoleucine biosynthesis: 10, 10
- Riboflavin metabolism: 10, 11
- Starch and sucrose metabolism: 9, 14
- Lysine degradation: 9, 19
- Nitrogen metabolism: 9, 14
- Selenocompound metabolism: 9, 13
- alpha-Linolenic acid metabolism: 9, 9
- Thiamine metabolism: 9, 13
- Galactose metabolism: 8, 6
- Toluene degradation: 8, 5
- Cyanoamino acid metabolism: 7, 14
- D-Glutamine and D-glutamate metabolism: 7, 19
- Glycerolipid metabolism: 6, 10
- Steroid degradation: 6, 1
- Pentose and glucuronate interconversions: 5, 9
- Taurine and hypotaurine metabolism: 5, 7
- Styrene degradation: 5, 7
- beta-Alanine metabolism: 4, 6
- Polyketide sugar unit biosynthesis: 4, 12
- Streptomycin biosynthesis: 4, 12
- Chloroalkane and chloroalkene degradation: 4, 6
- Aminobenzoate degradation: 4, 8
- Lipoic acid metabolism: 4, 2
- Xylene degradation: 4, 3
- Ascorbate and aldarate metabolism: 3, 5
- Synthesis and degradation of ketone bodies: 3, 4
- Glucosinolate biosynthesis: 3, 8
- Geraniol degradation: 3, 2
- Penicillin and cephalosporin biosynthesis: 3, 3
- Tropane, piperidine and pyridine alkaloid biosynthesis: 3, 5
- Caprolactam degradation: 3, 6
- Nitrotoluene degradation: 3, 1
- Phenylpropanoid biosynthesis: 3, 1
- Isoquinoline alkaloid biosynthesis: 2, 3
- Phosphonate and phosphinate metabolism: 2, 2
- D-Alanine metabolism: 2, 4
- Chlorocyclohexane and chlorobenzene degradation: 2, 5
- Dioxin degradation: 2, 2
- Inositol phosphate metabolism: 1, 2
- Biosynthesis of siderophore group nonribosomal peptides: 1, 2
- Novobiocin biosynthesis: 1, 3
- Benzoxazinoid biosynthesis: 1, 4
- Biosynthesis of vancomycin group antibiotics: 1, 3
- Tetracycline biosynthesis: 1, 4
- Aflatoxin biosynthesis: 1, 4
- Arachidonic acid metabolism: 1, 1
- Linoleic acid metabolism: 1, 2
- Zeatin biosynthesis: 1, 1
- N-Glycan biosynthesis: 1, 1
- Biosynthesis of ansamycins: 1, 2
- Limonene and pinene degradation: 1, 2
- Ethylbenzene degradation: 1, 1
- Polycyclic aromatic hydrocarbon degradation: 1, 0
- Sesquiterpenoid and triterpenoid biosynthesis: 1, 0
- Insect hormone biosynthesis: 1, 0
- Atrazine degradation: 1, 1

Biomass reaction BIOMASS_REACTION: glycine + L-tyrosine zwitterion + L-aspartate(1-) + L-lysinium(1+) + L-threonine zwitterion + L-isoleucine zwitterion + L-leucine zwitterion + L-valine zwitterion + L-argininium(1+) + L-asparagine zwitterion + glutamate(1-) + L-glutamine zwitterion + L-proline + L-histidine zwitterion + L-alanine zwitterion + L-serine + L-cysteine zwitterion + L-methionine zwitterion + L-phenylalanine + L-tryptophan zwitterion + AMP + GMP(3-) + CMP + UMP(2-) + dAMP + dGMP(2-) + dCMP(2-) + dTMP + glycogen + ATP => ADP + phosphate + biomass